Inositol phosphate metabolism in Yarrowia lipolytica
Subsystem of v4.1.2 (Halion1/dFBA-Y.lipo), a genome-scale metabolic model of Yarrowia lipolytica. It holds 51 reactions and 18 genes.

- D-glucose 6-phosphate => 1D-myo-inositol 1-phosphate in the cytoplasm. myo-inositol-1-phosphate synthase (EC 5.5.1.4), encoded by YALI0B04312g. Reaction included due to orthology and bidirectional BLAST with S. cerevisiae gene, added by getModelFromHomology
- 1D-myo-inositol 1-phosphate + H2O => myo-inositol + phosphate in the cytoplasm. myo-inositol 1-phosphatase (EC 3.1.3.25), encoded by YALI0D04378g. PMID 10844654. KEGG R01185. Reaction included due to orthology and bidirectional BLAST with S. cerevisiae gene, added by getModelFromHomology
- ATP + 1-phosphatidyl-1D-myo-inositol => ADP + H+ + 1-phosphatidyl-1D-myo-inositol 4-phosphate in the nucleus. phosphatidylinositol 4-kinase (EC 2.7.1.67), encoded by YALI0B02376g. Reaction included due to bidirectional BLAST with S. cerevisiae gene, collapsed lipid metabolism
- ATP + 1-phosphatidyl-1D-myo-inositol 4-phosphate => ADP + H+ + 1-phosphatidyl-1D-myo-inositol 4,5-bisphosphate in the nucleus. phosphatidylinositol-4-phosphate 5-kinase, encoded by YALI0F23573g. Reaction included due to bidirectional BLAST with S. cerevisiae gene, collapsed lipid metabolism
- H2O + 1-phosphatidyl-1D-myo-inositol 4,5-bisphosphate => 1D-myo-inositol 1,4,5-trisphosphate + H+ + diglyceride in the nucleus. PI 4,5-P2 phospholipase C (EC 3.1.4.11), encoded by YALI0C04180g. PMID 17382260. Reaction included due to bidirectional BLAST with S. cerevisiae gene, collapsed lipid metabolism
- 1D-myo-inositol 1,4,5-trisphosphate + ATP + H+ => 1D-myo-inositol 1,4,5,6-tetrakisphosphate + ADP in the nucleus. inositol-1,4,5-triphosphate 6-kinase, nucleus (EC 2.7.1.151), encoded by YALI0B11286g. PMID 11956213. KEGG R05800. Reaction included due to orthology with S. cerevisiae gene, added by getModelFromHomology
- 1D-myo-inositol 1,4,5,6-tetrakisphosphate + ATP + H+ => ADP + myo-inositol 1,3,4,5,6-pentakisphosphate in the nucleus. inositol-1,4,5,6- tetrakisphosphate 3-kinase, nucleus (EC 2.7.1.151), encoded by YALI0B11286g. PMID 11956213. KEGG R05801. Reaction included due to orthology with S. cerevisiae gene, added by getModelFromHomology
- ATP + H+ + myo-inositol 1,3,4,5,6-pentakisphosphate => ADP + myo-inositol hexakisphosphate in the nucleus. inositol-1,3,4,5,6-pentakisphosphate 2-kinase (EC 2.7.1.158), encoded by YALI0E07161g. PMID 10960485. KEGG R05202. Reaction curated in iYali4.0
- 1D-myo-inositol 1,4,5-trisphosphate + ATP + H+ => 1D-myo-inositol 1,3,4,5-tetrakisphosphate + ADP in the nucleus. inositol-1,4,5-trisphosphate 3-kinase, nucleus (EC 2.7.1.151), encoded by YALI0B11286g. PMID 11956213. KEGG R03433. Reaction included due to orthology with S. cerevisiae gene, added by getModelFromHomology
- 1D-myo-inositol 1,3,4,5-tetrakisphosphate + ATP + H+ => ADP + myo-inositol 1,3,4,5,6-pentakisphosphate in the nucleus. inositol-1,3,4,5-triphosphate 6-kinase, nucleus (EC 2.7.1.151), encoded by YALI0B11286g. PMID 11956213. Reaction included due to orthology with S. cerevisiae gene, added by getModelFromHomology
- ATP + 1-phosphatidyl-1D-myo-inositol => H+ + ADP + 1-phosphatidyl-1D-myo-inositol 3-phosphate in the vacuolar membrane. phosphatidylinositol 3-kinase (EC 2.7.1.137), encoded by YALI0F09559g or YALI0E33774g. Reaction included due to bidirectional BLAST with S. cerevisiae gene, collapsed lipid metabolism
- ATP + 1-phosphatidyl-1D-myo-inositol 3-phosphate => H+ + ADP + 1-phosphatidyl-1D-myo-inositol 3,5-bisphosphate in the vacuolar membrane. 1-phosphatidylinositol-3-phosphate 5-kinase (EC 2.7.1.150), encoded by YALI0E29161g. Reaction included due to bidirectional BLAST with S. cerevisiae gene, collapsed lipid metabolism
- dihydroxyacetone phosphate <=> glyceraldehyde 3-phosphate in the cytoplasm. triose-phosphate isomerase (EC 5.3.1.1), encoded by YALI0F05214g. PMID 6759603. Reaction included due to orthology and bidirectional BLAST with S. cerevisiae gene, added by getModelFromHomology
- ATP + 1-phosphatidyl-1D-myo-inositol => H+ + ADP + 1-phosphatidyl-1D-myo-inositol 4-phosphate in the vacuolar membrane. phosphatidylinositol 4-kinase (EC 2.7.1.67), encoded by YALI0A02453g. Reaction included due to bidirectional BLAST with S. cerevisiae gene, collapsed lipid metabolism
- H2O + 1-phosphatidyl-1D-myo-inositol 4,5-bisphosphate => H+ + 1D-myo-inositol 1,4,5-trisphosphate + diglyceride in the cytoplasm. PI 4,5-P2 phospholipase C (EC 3.1.4.11), encoded by YALI0C04180g. PMID 17382260. Reaction included due to bidirectional BLAST with S. cerevisiae gene, collapsed lipid metabolism
- H2O + 1-phosphatidyl-1D-myo-inositol 3-phosphate => phosphate + 1-phosphatidyl-1D-myo-inositol in the endoplasmic reticulum membrane. PI 3-P phosphatase (EC 3.1.3.-), encoded by YALI0D05995g. PMID 22345606. Reaction included due to bidirectional BLAST with S. cerevisiae gene, collapsed lipid metabolism
- H2O + 1-phosphatidyl-1D-myo-inositol 3-phosphate => phosphate + 1-phosphatidyl-1D-myo-inositol in the Golgi membrane. PI 3-P phosphatase (EC 3.1.3.-), encoded by YALI0D05995g. PMID 22345606. Reaction included due to bidirectional BLAST with S. cerevisiae gene, collapsed lipid metabolism
- mannosylinositol phosphorylceramide A (C24) [Golgi] + 1-phosphatidyl-1D-myo-inositol [Golgi membrane] => inositol phosphomannosylinositol phosphoceramide A (C24) [Golgi] + diglyceride [Golgi membrane]. inositolphosphotransferase (EC 4.6.1.13), encoded by YALI0E16434g. Reaction included due to bidirectional BLAST with S. cerevisiae gene, collapsed lipid metabolism
- mannosylinositol phosphorylceramide A (C26) [Golgi] + 1-phosphatidyl-1D-myo-inositol [Golgi membrane] => inositol phosphomannosylinositol phosphoceramide A (C26) [Golgi] + diglyceride [Golgi membrane]. inositolphosphotransferase (EC 4.6.1.13), encoded by YALI0E16434g. Reaction included due to bidirectional BLAST with S. cerevisiae gene, collapsed lipid metabolism
- mannosylinositol phosphorylceramide B' (C24) [Golgi] + 1-phosphatidyl-1D-myo-inositol [Golgi membrane] => inositol phosphomannosylinositol phosphoceramide B' (C24) [Golgi] + diglyceride [Golgi membrane]. inositolphosphotransferase (EC 4.6.1.13), encoded by YALI0E16434g. Reaction included due to bidirectional BLAST with S. cerevisiae gene, collapsed lipid metabolism
- mannosylinositol phosphorylceramide B' (C26) [Golgi] + 1-phosphatidyl-1D-myo-inositol [Golgi membrane] => inositol phosphomannosylinositol phosphoceramide B' (C26) [Golgi] + diglyceride [Golgi membrane]. inositolphosphotransferase (EC 4.6.1.13), encoded by YALI0E16434g. Reaction included due to bidirectional BLAST with S. cerevisiae gene, collapsed lipid metabolism
- mannosylinositol phosphorylceramide B (C24) [Golgi] + 1-phosphatidyl-1D-myo-inositol [Golgi membrane] => inositol phosphomannosylinositol phosphoceramide B (C24) [Golgi] + diglyceride [Golgi membrane]. inositolphosphotransferase (EC 4.6.1.13), encoded by YALI0E16434g. Reaction included due to bidirectional BLAST with S. cerevisiae gene, collapsed lipid metabolism
- mannosylinositol phosphorylceramide B (C26) [Golgi] + 1-phosphatidyl-1D-myo-inositol [Golgi membrane] => inositol phosphomannosylinositol phosphoceramide B (C26) [Golgi] + diglyceride [Golgi membrane]. inositolphosphotransferase (EC 4.6.1.13), encoded by YALI0E16434g. Reaction included due to bidirectional BLAST with S. cerevisiae gene, collapsed lipid metabolism
- mannosylinositol phosphorylceramide C (C24) [Golgi] + 1-phosphatidyl-1D-myo-inositol [Golgi membrane] => inositol phosphomannosylinositol phosphoceramide C (C24) [Golgi] + diglyceride [Golgi membrane]. inositolphosphotransferase (EC 4.6.1.13), encoded by YALI0E16434g. Reaction included due to bidirectional BLAST with S. cerevisiae gene, collapsed lipid metabolism
- mannosylinositol phosphorylceramide C (C26) [Golgi] + 1-phosphatidyl-1D-myo-inositol [Golgi membrane] => inositol phosphomannosylinositol phosphoceramide C (C26) [Golgi] + diglyceride [Golgi membrane]. inositolphosphotransferase (EC 4.6.1.13), encoded by YALI0E16434g. Reaction included due to bidirectional BLAST with S. cerevisiae gene, collapsed lipid metabolism
- mannosylinositol phosphorylceramide D (C24) [Golgi] + 1-phosphatidyl-1D-myo-inositol [Golgi membrane] => inositol phosphomannosylinositol phosphoceramide D (C24) [Golgi] + diglyceride [Golgi membrane]. inositolphosphotransferase (EC 4.6.1.13), encoded by YALI0E16434g. Reaction included due to bidirectional BLAST with S. cerevisiae gene, collapsed lipid metabolism
- mannosylinositol phosphorylceramide D (C26) [Golgi] + 1-phosphatidyl-1D-myo-inositol [Golgi membrane] => inositol phosphomannosylinositol phosphoceramide D (C26) [Golgi] + diglyceride [Golgi membrane]. inositolphosphotransferase (EC 4.6.1.13), encoded by YALI0E16434g. Reaction included due to bidirectional BLAST with S. cerevisiae gene, collapsed lipid metabolism
- ceramide-2'-(C24) [Golgi] + 1-phosphatidyl-1D-myo-inositol [Golgi membrane] => diglyceride [Golgi membrane] + inositol-P-ceramide B'-(C24) [Golgi]. IPC synthase (EC 4.6.1.13), encoded by YALI0E16434g. Reaction included due to bidirectional BLAST with S. cerevisiae gene, collapsed lipid metabolism
- ceramide-2'-(C26) [Golgi] + 1-phosphatidyl-1D-myo-inositol [Golgi membrane] => diglyceride [Golgi membrane] + inositol-P-ceramide B'-(C26) [Golgi]. IPC synthase (EC 4.6.1.13), encoded by YALI0E16434g. Reaction included due to bidirectional BLAST with S. cerevisiae gene, collapsed lipid metabolism
- ceramide-3-(C24) [Golgi] + 1-phosphatidyl-1D-myo-inositol [Golgi membrane] => diglyceride [Golgi membrane] + inositol-P-ceramide C-(C24) [Golgi]. IPC synthase (EC 4.6.1.13), encoded by YALI0E16434g. Reaction included due to bidirectional BLAST with S. cerevisiae gene, collapsed lipid metabolism
- ceramide-3-(C26) [Golgi] + 1-phosphatidyl-1D-myo-inositol [Golgi membrane] => diglyceride [Golgi membrane] + inositol-P-ceramide C-(C26) [Golgi]. IPC synthase (EC 4.6.1.13), encoded by YALI0E16434g. Reaction included due to bidirectional BLAST with S. cerevisiae gene, collapsed lipid metabolism
- ceramide-1-(C24) [Golgi] + 1-phosphatidyl-1D-myo-inositol [Golgi membrane] => diglyceride [Golgi membrane] + inositol-P-ceramide A-(C24) [Golgi]. IPC synthase (EC 4.6.1.13), encoded by YALI0E16434g. Reaction included due to bidirectional BLAST with S. cerevisiae gene, collapsed lipid metabolism
- ceramide-1-(C26) [Golgi] + 1-phosphatidyl-1D-myo-inositol [Golgi membrane] => diglyceride [Golgi membrane] + inositol-P-ceramide A-(C26) [Golgi]. IPC synthase (EC 4.6.1.13), encoded by YALI0E16434g. Reaction included due to bidirectional BLAST with S. cerevisiae gene, collapsed lipid metabolism
- ceramide-2-(C24) [Golgi] + 1-phosphatidyl-1D-myo-inositol [Golgi membrane] => diglyceride [Golgi membrane] + inositol-P-ceramide B-(C24) [Golgi]. IPC synthase (EC 4.6.1.13), encoded by YALI0E16434g. Reaction included due to bidirectional BLAST with S. cerevisiae gene, collapsed lipid metabolism
- ceramide-2-(C26) [Golgi] + 1-phosphatidyl-1D-myo-inositol [Golgi membrane] => diglyceride [Golgi membrane] + inositol-P-ceramide B-(C26) [Golgi]. IPC synthase (EC 4.6.1.13), encoded by YALI0E16434g. Reaction included due to bidirectional BLAST with S. cerevisiae gene, collapsed lipid metabolism
- ceramide-4-(C24) [Golgi] + 1-phosphatidyl-1D-myo-inositol [Golgi membrane] => diglyceride [Golgi membrane] + inositol-P-ceramide D-(C24) [Golgi]. IPC synthase (EC 4.6.1.13), encoded by YALI0E16434g. Reaction included due to bidirectional BLAST with S. cerevisiae gene, collapsed lipid metabolism
- ceramide-4-(C26) [Golgi] + 1-phosphatidyl-1D-myo-inositol [Golgi membrane] => diglyceride [Golgi membrane] + inositol-P-ceramide D-(C26) [Golgi]. IPC synthase (EC 4.6.1.13), encoded by YALI0E16434g. Reaction included due to bidirectional BLAST with S. cerevisiae gene, collapsed lipid metabolism
- ATP + 1-phosphatidyl-1D-myo-inositol => H+ + ADP + 1-phosphatidyl-1D-myo-inositol 4-phosphate in the Golgi membrane. phosphatidylinositol 4-kinase (EC 2.7.1.67), encoded by YALI0E15180g and YALI0B02376g. Reaction included due to bidirectional BLAST with S. cerevisiae gene, collapsed lipid metabolism
- H2O + 1-phosphatidyl-1D-myo-inositol 4-phosphate => phosphate + 1-phosphatidyl-1D-myo-inositol in the Golgi membrane. PI 4-P phosphatase (EC 3.1.3.-), encoded by YALI0D05995g. PMID 22345606. Reaction included due to bidirectional BLAST with S. cerevisiae gene, collapsed lipid metabolism
- H2O + 1-phosphatidyl-1D-myo-inositol 3,5-bisphosphate => phosphate + 1-phosphatidyl-1D-myo-inositol 3-phosphate in the cell envelope. PI 3,5-P2 phosphatase (EC 3.1.3.-, 3.1.3.36), encoded by YALI0D06413g. PMID 22345606. Reaction included due to bidirectional BLAST with S. cerevisiae gene, collapsed lipid metabolism
- H2O + 1-phosphatidyl-1D-myo-inositol 3-phosphate => phosphate + 1-phosphatidyl-1D-myo-inositol in the cell envelope. PI 3-P phosphatase (EC 3.1.3.-, 3.1.3.36), encoded by YALI0D06413g. PMID 22345606. Reaction included due to bidirectional BLAST with S. cerevisiae gene, collapsed lipid metabolism
- ATP + 1-phosphatidyl-1D-myo-inositol => H+ + ADP + 1-phosphatidyl-1D-myo-inositol 4-phosphate in the cell envelope. phosphatidylinositol 4-kinase (EC 2.7.1.67), encoded by YALI0E28153g or YALI0A02453g. Reaction included due to bidirectional BLAST with S. cerevisiae gene, collapsed lipid metabolism
- ATP + 1-phosphatidyl-1D-myo-inositol 4-phosphate => H+ + ADP + 1-phosphatidyl-1D-myo-inositol 4,5-bisphosphate in the cell envelope. phosphatidylinositol-4-phosphate 5-kinase, encoded by YALI0F23573g. Reaction included due to bidirectional BLAST with S. cerevisiae gene, collapsed lipid metabolism
- H2O + 1-phosphatidyl-1D-myo-inositol 4,5-bisphosphate => phosphate + 1-phosphatidyl-1D-myo-inositol 4-phosphate in the cell envelope. PI 4,5-P2 phosphatase (EC 3.1.3.-, 3.1.3.36), encoded by YALI0D06413g. PMID 22345606. Reaction included due to bidirectional BLAST with S. cerevisiae gene, collapsed lipid metabolism
- H2O + 1-phosphatidyl-1D-myo-inositol 4-phosphate => phosphate + 1-phosphatidyl-1D-myo-inositol in the cell envelope. PI 4-P phosphatase (EC 3.1.3.-, 3.1.3.36), encoded by YALI0D06413g. PMID 22345606. Reaction included due to bidirectional BLAST with S. cerevisiae gene, collapsed lipid metabolism
- H2O + 1-phosphatidyl-1D-myo-inositol 3,5-bisphosphate => phosphate + 1-phosphatidyl-1D-myo-inositol 3-phosphate in the cytoplasm. PI 3,5-P2 phosphatase (EC 3.1.3.-, 3.1.3.36), encoded by YALI0D06413g. PMID 22345606. Reaction included due to bidirectional BLAST with S. cerevisiae gene, collapsed lipid metabolism
- H2O + 1-phosphatidyl-1D-myo-inositol 3-phosphate => phosphate + 1-phosphatidyl-1D-myo-inositol in the cytoplasm. PI 3-P phosphatase (EC 3.1.3.-, 3.1.3.36, 3.1.3.64), encoded by YALI0D06413g. PMID 22345606. Reaction included due to bidirectional BLAST with S. cerevisiae gene, collapsed lipid metabolism
- H2O + 1-phosphatidyl-1D-myo-inositol 4,5-bisphosphate => phosphate + 1-phosphatidyl-1D-myo-inositol 4-phosphate in the cytoplasm. PI 4,5-P2 phosphatase (EC 3.1.3.-, 3.1.3.36), encoded by YALI0D06413g. PMID 22345606. Reaction included due to bidirectional BLAST with S. cerevisiae gene, collapsed lipid metabolism
- H2O + 1-phosphatidyl-1D-myo-inositol 4-phosphate => phosphate + 1-phosphatidyl-1D-myo-inositol in the cytoplasm. PI 4-P phosphatase (EC 3.1.3.-, 3.1.3.36), encoded by YALI0D06413g. PMID 22345606. Reaction included due to bidirectional BLAST with S. cerevisiae gene, collapsed lipid metabolism
- H2O + 1-phosphatidyl-1D-myo-inositol 4,5-bisphosphate => phosphate + 1-phosphatidyl-1D-myo-inositol 4-phosphate in the endoplasmic reticulum membrane. PI 4,5-P2 phosphatase (EC 3.1.3.36), encoded by YALI0F12177g. PMID 22345606. Reaction included due to bidirectional BLAST with S. cerevisiae gene, collapsed lipid metabolism
- H2O + 1-phosphatidyl-1D-myo-inositol 4-phosphate => phosphate + 1-phosphatidyl-1D-myo-inositol in the endoplasmic reticulum membrane. PI 4-P phosphatase (EC 3.1.3.-), encoded by YALI0D05995g. PMID 22345606. Reaction included due to bidirectional BLAST with S. cerevisiae gene, collapsed lipid metabolism